One subsystem of Path2Models BMID000000140916, a genome-scale metabolic model of Pyrococcus kodakaraensis (strain ATCC BAA-918 / JCM 12380 / KOD1): 5 reactions and 6 genes.
The model assigns no subsystems; reactions are grouped by the KEGG pathway of their KEGG reaction, so a group may be only a fragment of its pathway. Arrows are two-way because the pipeline did not curate directions.

- glycerone phosphate <=> D-glyceraldehyde 3-phosphate in the intracellular. D-glyceraldehyde-3-phosphate aldose-ketose-isomerase (EC 5.3.1.1), encoded by tpiA or MetaCyc_GH72_2171_MONOMER.
- beta-D-glucose 6-phosphate(2-) <=> 1D-myo-inositol 3-phosphate(2-) in the intracellular. 1D-myo-inositol-3-phosphate lyase (isomerizing) (EC 5.5.1.4), encoded by TK_RS11475 or MetaCyc_GH72_2330_MONOMER.
- H2O + 1D-myo-inositol 3-phosphate(2-) <=> myo-inositol + phosphate in the intracellular. 1D-myo-Inositol 3-phosphate phosphohydrolase (EC 3.1.3.25), encoded by TK_RS03895 or MetaCyc_GH72_800_MONOMER.
- H2O + 1D-myo-inositol 4-phosphate(2-) <=> myo-inositol + phosphate in the intracellular. 1D-myo-Inositol 4-phosphate phosphohydrolase (EC 3.1.3.25), encoded by TK_RS03895.
- H2O + 1D-myo-inositol 1-phosphate(2-) <=> myo-inositol + phosphate in the intracellular. 1D-myo-Inositol 1-phosphate phosphohydrolase (EC 3.1.3.25), encoded by TK_RS03895.

Subsystem: Inositol phosphate metabolism